Cardiolipin Biosynthesis CL(a-13:0/18:2(9Z,11Z)/i-21:0/i-22:0)[rac] (SMP0406961)

Organism: Mus musculus
Category: Metabolite Pathway / Metabolic

Description:
Cardiolipin (CL) is an important component of the inner mitochondrial membrane where it constitutes about 20% of the total lipid composition. It is essential for the optimal function of numerous enzymes that are involved in mitochondrial energy metabolism (Wikipedia). Cardiolipin biosynthesis occurs mainly in the mitochondria, but there also exists an alternative synthesis route for CDP-diacylglycerol that takes place in the endoplasmic reticulum. This second route may supplement this pathway. All membrane-localized enzymes are coloured dark green in the image. First, dihydroxyacetone phosphate (or glycerone phosphate) from glycolysis is used by the cytosolic enzyme glycerol-3-phosphate dehydrogenase [NAD(+)] to synthesize sn-glycerol 3-phosphate. Second, the mitochondrial outer membrane enzyme glycerol-3-phosphate acyltransferase esterifies an acyl-group to the sn-1 position of sn-glycerol 3-phosphate to form 1-acyl-sn-glycerol 3-phosphate (lysophosphatidic acid or LPA). Third, the enzyme 1-acyl-sn-glycerol-3-phosphate acyltransferase converts LPA into phosphatidic acid (PA or 1,2-diacyl-sn-glycerol 3-phosphate) by esterifying an acyl-group to the sn-2 position of the glycerol backbone. PA is then transferred to the inner mitochondrial membrane to continue cardiolipin synthesis. Fourth, magnesium-dependent phosphatidate cytidylyltransferase catalyzes the conversion of PA into CDP-diacylglycerol. Fifth, CDP-diacylglycerol--glycerol-3-phosphate 3-phosphatidyltransferase synthesizes phosphatidylglycerophosphate (PGP). Sixth, phosphatidylglycerophosphatase and protein-tyrosine phosphatase dephosphorylates PGP to form phosphatidylglycerol (PG). Last, cardiolipin synthase catalyzes the synthesis of cardiolipin by transferring a phosphatidyl group from a second CDP-diacylglycerol to PG. It requires a divalent metal cation cofactor.

References:
PMID 3027100, PMID 3755721, PMID 3015943, PMID 1721057, PMID 16682971, PMID 16141072